Pathway: Tryptophan metabolism - Hydrogenophaga sp. PAMC20947
KEGG pathway hyc00380
Organism: Hydrogenophaga sp. PAMC20947 (Prokaryotes > Bacteria > Betaproteobacteria > Hydrogenophaga)
Genes are placed on KEGG's reference pathway by orthology. The organism may not use every step.
Class: Metabolism > Amino acid metabolism

[Reactions]
* L-Tryptophan => L-Formylkynurenine. L-Tryptophan + Oxygen <=> L-Formylkynurenine (R00678, EC 1.13.11.11). Catalysed by tryptophan 2,3-dioxygenase: kynA (E5678_01135).
* 3-Hydroxy-L-kynurenine => 3-Hydroxyanthranilate. 3-Hydroxy-L-kynurenine + H2O <=> 3-Hydroxyanthranilate + L-Alanine (R02668, EC 3.7.1.3). Catalysed by kynureninase: kynU (E5678_01140).
* 3-Hydroxyanthranilate => Cinnavalininate. 2 3-Hydroxyanthranilate + 4 Oxygen <=> Cinnavalininate + 2 Superoxide + 2 Hydrogen peroxide + 2 H+ (R02670, EC 1.11.1.21). Catalysed by catalase-peroxidase: katG (E5678_15500).
* Indole-3-acetaldehyde => Indole-3-acetate. Indole-3-acetaldehyde + NAD+ + H2O <=> Indole-3-acetate + NADH + H+ (R02678, EC 1.2.1.3). Catalysed by aldehyde dehydrogenase (NAD+): E5678_13145, E5678_13975, E5678_17340.
* (Indol-3-yl)acetamide => Indole-3-acetate. (Indol-3-yl)acetamide + H2O <=> Indole-3-acetate + Ammonia (R03096, EC 3.5.1.4). Catalysed by amidase: E5678_03375, E5678_16575.
* 3-Indoleacetonitrile => Indole-3-acetate. 3-Indoleacetonitrile + 2 H2O <=> Indole-3-acetate + Ammonia (R03093, EC 3.5.5.1). Catalysed by nitrilase: E5678_04100.
* 3-Indoleacetonitrile => (Indol-3-yl)acetamide. (Indol-3-yl)acetamide <=> 3-Indoleacetonitrile + H2O (R04020, EC 4.2.1.84). Catalysed by nitrile hydratase subunit alpha: E5678_03420; nitrile hydratase subunit beta: E5678_03415.
* L-Formylkynurenine => Formylanthranilate. L-Formylkynurenine + H2O <=> Formylanthranilate + L-Alanine (R03936, EC 3.7.1.3). Catalysed by kynureninase: kynU.
* L-Kynurenine => Anthranilate. L-Kynurenine + H2O <=> Anthranilate + L-Alanine (R00987, EC 3.7.1.3). Catalysed by kynureninase: kynU.
* 2-Oxoadipate => Glutaryl-CoA. 2-Oxoadipate + CoA + NAD+ <=> Glutaryl-CoA + CO2 + NADH + H+ (R01933, EC 1.2.1.-). Catalysed by dihydrolipoyl dehydrogenase: lpdA (E5678_03820), lpdA (E5678_03900); 2-oxoglutarate dehydrogenase E2 component (dihydrolipoamide succinyltransferase): odhB (E5678_03895).
* Glutaryl-CoA => Crotonoyl-CoA. Glutaryl-CoA + Electron-transferring flavoprotein <=> Crotonoyl-CoA + Reduced electron-transferring flavoprotein + CO2 (R02488, EC 1.3.8.6). Catalysed by glutaryl-CoA dehydrogenase: E5678_10320.
* Crotonoyl-CoA => (S)-3-Hydroxybutanoyl-CoA. (S)-3-Hydroxybutanoyl-CoA <=> Crotonoyl-CoA + H2O (R03026, EC 4.2.1.17). Catalysed by enoyl-CoA hydratase: E5678_20735; 3-hydroxyacyl-CoA dehydrogenase / enoyl-CoA hydratase / 3-hydroxybutyryl-CoA epimerase: E5678_04105.
* (S)-3-Hydroxybutanoyl-CoA => Acetoacetyl-CoA. (S)-3-Hydroxybutanoyl-CoA + NAD+ <=> Acetoacetyl-CoA + NADH + H+ (R01975, EC 1.1.1.35). Catalysed by 3-hydroxyacyl-CoA dehydrogenase / enoyl-CoA hydratase / 3-hydroxybutyryl-CoA epimerase: E5678_04105.
* Acetoacetyl-CoA => Acetyl-CoA. 2 Acetyl-CoA <=> CoA + Acetoacetyl-CoA (R00238, EC 2.3.1.9). Catalysed by acetyl-CoA C-acetyltransferase: E5678_04110, E5678_06715, E5678_08295, E5678_08865, E5678_14160.
* 5-Hydroxyindoleacetaldehyde => 5-Hydroxyindoleacetate. 5-Hydroxyindoleacetaldehyde + NAD+ + H2O <=> 5-Hydroxyindoleacetate + H+ + NADH (R04903, EC 1.2.1.3). Catalysed by aldehyde dehydrogenase (NAD+): E5678_13145, E5678_13975, E5678_17340.

[Compounds on the reference map, across all species]
Acetyl-CoA; L-Tryptophan; Anthranilate; 2-Oxoadipate; L-Kynurenine; Indolepyruvate; Acetoacetyl-CoA; Tryptamine; Indole; Glutaryl-CoA; 3-Hydroxyanthranilate; Indole-3-acetaldehyde; 5-Hydroxy-L-tryptophan; Serotonin; Crotonoyl-CoA; Indole-3-acetate; Indole-3-ethanol; N-Acetylserotonin; 7,8-Dihydroxykynurenate; (S)-3-Hydroxybutanoyl-CoA; 7,8-Dihydro-7,8-dihydroxykynurenate; 4-(2-Aminophenyl)-2,4-dioxobutanoate; Melatonin; 4-Hydroxy-2-quinolinecarboxylic acid; 2-Aminophenol; 2-Aminophenoxazin-3-one; N-Acetylisatin; 2-Aminomuconate; N-Acetylindoxyl; Xanthurenic acid; (Indol-3-yl)acetamide; L-Formylkynurenine; 2,3-Dihydroxyindole; Indole-3-acetaldehyde oxime; 3-Indoleacetonitrile; 3-Hydroxy-L-kynurenine; (Indol-3-yl)glycolaldehyde; gamma-Oxalocrotonate; 2-Formylaminobenzaldehyde; Quinolinate; 2-Aminomuconate semialdehyde; 2-Amino-3-carboxymuconate semialdehyde; 5-Hydroxyindoleacetaldehyde; 5-Hydroxyindoleacetate; 3-Hydroxykynurenamine; 4,8-Dihydroxyquinoline; 5-Hydroxykynurenamine; 4,6-Dihydroxyquinoline; Cinnavalininate; 5-(3'-Carboxy-3'-oxopropenyl)-4,6-dihydroxypicolinate; Formyl-N-acetyl-5-methoxykynurenamine; 6-Hydroxymelatonin; 3-Methylindolepyruvate; 4-(2-Amino-3-hydroxyphenyl)-2,4-dioxobutanoate; 5-Hydroxyindolepyruvate; Formyl-5-hydroxykynurenamine; 5-Hydroxy-N-formylkynurenine; 5-Hydroxykynurenine; 4-(2-Amino-5-hydroxyphenyl)-2,4-dioxobutanoate; Formylanthranilate; 5-(2'-Formylethyl)-4,6-dihydroxypicolinate; 5-(2'-Carboxyethyl)-4,6-dihydroxypicolinate; 5-(3'-Carboxy-3'-oxopropyl)-4,6-dihydroxypicolinate; Indoxyl; 5-Methoxytryptamine; 5-Methoxyindoleacetate; 6-Hydroxykynurenate; 8-Methoxykynurenate; 3-Methoxyanthranilate; 5-Hydroxyindoleacetylglycine; 3-Methyldioxyindole; 2-Formaminobenzoylacetate; Glucobrassicin; N-Methylserotonin; N-Methyltryptamine; Skatole; Picolinic acid; Indolylmethylthiohydroximate; Indolylmethyl-desulfoglucosinolate; S-(Indolylmethylthiohydroximoyl)-L-cysteine; N-Hydroxyl-tryptamine; (R)-(Indol-3-yl)lactate; 2-Oxoindole-3-acetate

[Related pathways]
* Glycolysis / Gluconeogenesis; Benzoate degradation; Phenylalanine, tyrosine and tryptophan biosynthesis; Aminobenzoate degradation; Nicotinate and nicotinamide metabolism
